A KEGG organism pathway
Organism: Streptococcus pneumoniae SPN034156 (serotype 3) (Prokaryotes > Bacteria > Bacilli > Streptococcus)
Genes are placed on KEGG's reference pathway by orthology. The organism may not use every step.

[Reactions]
Choline => Choline phosphate. ATP + Choline <=> ADP + Choline phosphate (R01021, EC 2.7.1.32). Catalysed by choline kinase: SPN034156_02220.
Choline phosphate => CDP-choline. CTP + Choline phosphate <=> Diphosphate + CDP-choline (R01890, EC 2.7.7.15). Catalysed by choline-phosphate cytidylyltransferase: licC (SPN034156_02200).
di-trans,poly-cis-Undecaprenyl diphosphate => di-trans,poly-cis-Undecaprenyl phosphate. di-trans,poly-cis-Undecaprenyl diphosphate + H2O <=> di-trans,poly-cis-Undecaprenyl phosphate + Orthophosphate (R05627, EC 3.6.1.27). Catalysed by undecaprenyl-diphosphatase: bacA (SPN034156_14940).
D-Alanine + (DAG)1 (Glc)2 (GlcNAc)1 (Gro)2 (*)1 (P)2 => (Ala)1 (DAG)1 (Glc)2 (GlcNAc)1 (Gro)2 (*)1 (P)2. ATP + D-Alanine + G13185 <=> AMP + Diphosphate + G13186 (R12812, EC 6.1.1.13). Catalysed by D-alanine--poly(phosphoribitol) ligase subunit 1: dltA (SPN034156_10010); membrane protein involved in D-alanine export: dltB (SPN034156_10000); D-alanine transfer protein: dltD (SPN034156_09980); D-alanine--poly(phosphoribitol) ligase subunit 2: dltC (SPN034156_09990).
D-Alanine + (DAG)1 (Gal)2 (Glc)1 (Gro)2 (*)1 (P)2 => (Ala)1 (DAG)1 (Gal)2 (Glc)1 (Gro)2 (*)1 (P)2. ATP + D-Alanine + G13192 <=> AMP + Diphosphate + G13193 (R12904, EC 6.1.1.13). Catalysed by D-alanine--poly(phosphoribitol) ligase subunit 1: dltA; membrane protein involved in D-alanine export: dltB; D-alanine transfer protein: dltD; D-alanine--poly(phosphoribitol) ligase subunit 2: dltC.
D-Alanine + alpha-Glycosylated WTA => (Ala)1 (Glc)1 (GlcNAc)1 (Gro)2 (ManNAc)1 (*)1 (P)2 (PP-Und)1. ATP + D-Alanine + alpha-Glycosylated WTA <=> AMP + Diphosphate + G13180 (R12863, EC 6.1.1.13). Catalysed by D-alanine--poly(phosphoribitol) ligase subunit 1: dltA; membrane protein involved in D-alanine export: dltB; D-alanine transfer protein: dltD; D-alanine--poly(phosphoribitol) ligase subunit 2: dltC.
D-Alanine + beta-Glycosylated WTA => (Ala)1 (Glc)1 (GlcNAc)1 (Gro)1 (ManNAc)1 (Rib-ol)2 (*)1 (P)3 (PP-Und)1. ATP + D-Alanine + beta-Glycosylated WTA <=> AMP + Diphosphate + G13171 (R12867, EC 6.1.1.13). Catalysed by D-alanine--poly(phosphoribitol) ligase subunit 1: dltA; membrane protein involved in D-alanine export: dltB; D-alanine transfer protein: dltD; D-alanine--poly(phosphoribitol) ligase subunit 2: dltC.
D-Alanine + alpha-O-GlcNAcylated WTA => (Ala)1 (GlcNAc)2 (Gro)2 (ManNAc)1 (Rib-ol)1 (*)1 (P)3 (PP-Und)1. ATP + D-Alanine + alpha-O-GlcNAcylated WTA <=> AMP + Diphosphate + G13175 (R12871, EC 6.1.1.13). Catalysed by D-alanine--poly(phosphoribitol) ligase subunit 1: dltA; membrane protein involved in D-alanine export: dltB; D-alanine transfer protein: dltD; D-alanine--poly(phosphoribitol) ligase subunit 2: dltC.
D-Alanine + beta-O-GlcNAcylated WTA => (Ala)1 (GlcNAc)2 (Gro)2 (ManNAc)1 (Rib-ol)1 (*)1 (P)3 (PP-Und)1. ATP + D-Alanine + beta-O-GlcNAcylated WTA <=> AMP + Diphosphate + G13177 (R12873, EC 6.1.1.13). Catalysed by D-alanine--poly(phosphoribitol) ligase subunit 1: dltA; membrane protein involved in D-alanine export: dltB; D-alanine transfer protein: dltD; D-alanine--poly(phosphoribitol) ligase subunit 2: dltC.
D-Alanine + (GlcNAc)2 (Gro)2 (ManNAc)1 (Rib-ol)1 (*)1 (P)3 (PP-Und)1 => (Ala)1 (GlcNAc)2 (Gro)2 (ManNAc)1 (Rib-ol)1 (*)1 (P)3 (PP-Und)1. ATP + D-Alanine + G13178 <=> AMP + Diphosphate + G13179 (R12875, EC 6.1.1.13). Catalysed by D-alanine--poly(phosphoribitol) ligase subunit 1: dltA; membrane protein involved in D-alanine export: dltB; D-alanine transfer protein: dltD; D-alanine--poly(phosphoribitol) ligase subunit 2: dltC.
UDP-N-acetyl-alpha-D-glucosamine => UDP-2-acetamido-4-dehydro-2,6-dideoxyglucose. UDP-N-acetyl-alpha-D-glucosamine <=> UDP-2-acetamido-4-dehydro-2,6-dideoxyglucose + H2O (R10266, EC 4.2.1.135). Catalysed by UDP-N-acetylglucosamine 4,6-dehydratase: SPN034156_11970.
UDP-2-acetamido-4-dehydro-2,6-dideoxyglucose => UDP-AATGal. UDP-2-acetamido-4-dehydro-2,6-dideoxyglucose + L-Glutamate <=> UDP-AATGal + 2-Oxoglutarate (R12906, EC 2.6.1.-). Catalysed by UDP-4-amino-4,6-dideoxy-N-acetyl-beta-L-altrosamine / UDP-2-acetamido-4-dehydro-2,6-dideoxyglucose transaminase: SPN034156_06830.
UDP-D-glucose + 1,2-Diacyl-sn-glycerol => alpha-Glc-DAG. UDP-D-glucose + 1,2-Diacyl-sn-glycerol <=> UDP + alpha-Glc-DAG (R12902, EC 2.4.1.337). Catalysed by 1,2-diacylglycerol 3-alpha-glucosyltransferase: SPN034156_00750.

Name of this pathway: Teichoic acid biosynthesis - Streptococcus pneumoniae SPN034156 (serotype 3)
KEGG pathway spne00552
Class: Metabolism > Glycan biosynthesis and metabolism
